Organism: Mus musculus
Category: Metabolic
Propagated by homology from PW017992

## Description
A triglyceride (TG, triacylglycerol, TAG, or triacylglyceride) is an ester derived from glycerol and three fatty acids. Triglycerides are the main constituents of body fat in humans and other animals, as well as vegetable fat. They are also present in the blood to enable the bidirectional transference of adipose fat and blood glucose from the liver, and are a major component of human skin oils. (Wikipedia) De novo biosynthesis of triglycerides is also known as the phosphatidic acid pathway, and it is mainly associated with the liver and adipose tissue. All membrane-localized enzymes are coloured dark green in the image. First, dihydroxyacetone phosphate (or glycerone phosphate) from glycolysis is used by the cytosolic enzyme glycerol-3-phosphate dehydrogenase [NAD(+)] to synthesize sn-glycerol 3-phosphate. Second, the mitochondrial outer membrane enzyme glycerol-3-phosphate acyltransferase esterifies an acyl-group to the sn-1 position of sn-glycerol 3-phosphate to form 1-acyl-sn-glycerol 3-phosphate (lysophosphatidic acid or LPA). The next three steps are localized to the endoplasmic reticulum membrane. The enzyme 1-acyl-sn-glycerol-3-phosphate acyltransferase converts LPA into phosphatidic acid (1,2-diacyl-sn-glycerol 3-phosphate) by esterifying an acyl-group to the sn-2 position of the glycerol backbone. Next, magnesium-dependent phosphatidate phosphatase catalyzes the conversion of phosphatidic acid into diacylglycerol. Last, the enzyme diacylglycerol O-acyltransferase synthesizes triacylglycerol from diacylglycerol and a fatty acyl-CoA.

## Reactions among these elements
1. Dihydroxyacetone phosphate + NADH => Glycerol 3-phosphate + NAD; catalyst: Glycerol-3-phosphate dehydrogenase [NAD(+)], cytoplasmic (Gpd1)
2. Pentadecanoyl-CoA + Glycerol 3-phosphate => Coenzyme A + LysoPA(15:0/0:0); catalyst: Glycerol-3-phosphate acyltransferase (Gpam), glycerol-3-phosphate acyltransferase
3. LysoPA(15:0/0:0) + Myristoleoyl-CoA => Coenzyme A + PA(15:0/14:1(9Z)); catalyst: 1-Acyl-sn-glycerol-3-phosphate acyltransferase
4. PA(15:0/14:1(9Z)) + Water => DG(15:0/14:1(9Z)/0:0) + Phosphate; catalyst: Phosphatidate phosphatase
5. DG(15:0/14:1(9Z)/0:0) + Arachidonyl-CoA => TG(15:0/14:1(9Z)/20:4(5Z,8Z,11Z,14Z)) + Coenzyme A; catalyst: Diacylglycerol O-acyltransferase

## Proteins
Glycerol-3-phosphate dehydrogenase [NAD(+)], cytoplasmic (Gpd1, P13707)

## Metabolites
Arachidonyl-CoA; Coenzyme A; DG(15:0/14:1(9Z)/0:0); Dihydroxyacetone phosphate; Glycerol 3-phosphate; Hydrogen Ion; LysoPA(15:0/0:0); Myristoleoyl-CoA; NAD; NADH; PA(15:0/14:1(9Z)); Pentadecanoyl-CoA; Phosphate; TG(15:0/14:1(9Z)/20:4(5Z,8Z,11Z,14Z)); Water

Pathway: De Novo Triacylglycerol Biosynthesis TG(15:0/14:1(9Z)/20:4(5Z,8Z,11Z,14Z)) (PW134017)